38289.55 (emmamglass/PATHGENN): Nicotinate and nicotinamide metabolism
Organism: Corynebacterium jeikeium
21 reactions and 21 genes.
The model file names no subsystems; reactions are grouped by the subsystem or pathway that their identifiers have in BiGG, VMH, KEGG or MetaCyc, so a group may be only a fragment of its pathway.
Identifiers like coa:DR71_1776 are KEGG genes, often of other species, which seem to stand in for this genome's matching genes.

1. Nad(P)(+) Transhydrogenase (B-Specific), EC 1.6.1.1, 1.6.1.2, 1.6.1.3
   NAD + NADPH ⇌ NADH + NADP  (cytosol)
   Genes: coa:DR71_1776 or coa:DR71_1777

2. Rxnbwi-19.X, EC 2.7.1.23
   ATP + NAD ⇌ NADP + ADP + H+  (cytosol)
   Genes: afs:AFR_33235 or coa:DR71_144

3. L-Aspartate Oxidase, EC 1.4.3.16
   O2 + L-Aspartate → H2O2 + Iminoaspartate  (cytosol)
   Genes: coa:DR71_246

4. Quinolinate Synthase, EC 2.5.1.72
   Iminoaspartate + Glycerone-phosphate → Quinolinate + 2 H2O + Phosphate + H+  (cytosol)
   Genes: saga:M5M_19155 or coa:DR71_247

5. Glycerone Phosphate:Iminosuccinate Alkyltransferase (Cyclizing), EC 2.5.1.72
   2 H2O + Phosphate + H+ + Quinolinate → Glycerone-phosphate + Iminoaspartate  (cytosol)

6. L-aspartate:NADP+ oxidoreductase (deaminating), EC 1.4.1.21
   NADP + L-Aspartate ⇌ NADPH + H+ + Iminoaspartate  (cytosol)
   Genes: ldn:H9L06_04415

7. L-aspartate:NAD+ oxidoreductase (deaminating), EC 1.4.1.21
   NAD + L-Aspartate ⇌ NADH + H+ + Iminoaspartate  (cytosol)
   Genes: ldn:H9L06_04415

8. NAD diphosphatase, EC 3.6.1.22, 3.6.1.9
   H2O + NAD → AMP + 2 H+ + Nicotinamide ribonucleotide  (cytosol)
   Genes: mpa:MAP_3299c

9. Nicotinamide-D-ribonucleotide amidohydrolase, EC 3.5.1.42
   Nicotinamide ribonucleotide + H2O ⇌ Nicotinate ribonucleotide + NH3  (cytosol)
   Genes: coa:DR71_2052

10. Nicotinate D-ribonucleotide phosphohydrolase, EC 3.1.3.5
   H2O + Nicotinate ribonucleotide → Nicotinate D-ribonucleoside + Phosphate  (cytosol)
   Genes: bln:Blon_2163 or bana:BARAN1_0251

11. Nicotinate D-ribonucleoside:orthophosphate ribosyltransferase, EC 2.4.2.1
   Nicotinate D-ribonucleoside + Phosphate ⇌ Niacin + H+ + Ribose 1-phosphate  (cytosol)
   Genes: coa:DR71_1649

12. Nicotinate Phosphoribosyltransferase, EC 2.4.2.11
   PPi + Nicotinate ribonucleotide ⇌ PRPP + Niacin  (cytosol)
   Genes: aaxa:NCTC10138_01451 or coa:DR71_1657

13. Nicotinamidase, EC 3.5.1.19, 3.5.1.4
   H2O + Nicotinamide ⇌ NH3 + Niacin  (cytosol)
   Genes: coa:DR71_447

14. N-Ribosylnicotinamide:orthophosphate ribosyltransferase, EC 2.4.2.1
   Phosphate + N-Ribosylnicotinamide ⇌ H+ + Nicotinamide + Ribose 1-phosphate  (cytosol)
   Genes: coa:DR71_1649

15. Atp:Nicotinamide-Nucleotide Adenylyltransferase, Nucleus, EC 2.7.7.1, 2.7.7.18
   ATP + Nicotinate ribonucleotide → Deamido-NAD + PPi  (cytosol)
   Genes: coa:DR71_1725 or mul:MUL_3692

16. Nad(+) Synthetase, EC 6.3.1.5, 6.3.5.1
   ATP + NH3 + Deamido-NAD → NAD + PPi + AMP + 2 H+  (cytosol)
   Genes: coa:DR71_1643

17. Deamino-NAD+ nucleotidohydrolase, EC 3.6.1.22, 3.6.1.9
   H2O + Deamido-NAD ⇌ AMP + 2 H+ + Nicotinate ribonucleotide  (cytosol)
   Genes: mpa:MAP_3299c

18. Nicotinate Mononucleotide Pyrophosphorylase (Carboxylating), EC 2.4.2.19
   CO2 + PPi + Nicotinate ribonucleotide → H+ + PRPP + Quinolinate  (cytosol)

19. Nicotinamide ribonucleotide phosphohydrolase, EC 3.1.3.5
   H2O + Nicotinamide ribonucleotide ⇌ Phosphate + N-Ribosylnicotinamide  (cytosol)
   Genes: bln:Blon_2163 or bana:BARAN1_0251

20. N-ribosylnicotinamide ribohydrolase, EC 3.2.2.-, 3.2.2.1
   N-Ribosylnicotinamide + H2O → Nicotinamide + beta-D-Ribofuranose + H+  (cytosol)
   Genes: sall:SAZ_36525 or coa:DR71_857

21. Atp:Nicotinamide-Nucleotide Adenylyltransferase, Nucleus, EC 2.7.7.1, 2.7.7.18
   ATP + Nicotinamide ribonucleotide ⇌ NAD + PPi  (cytosol)
   Genes: coa:DR71_1725 or mul:MUL_3692

Genes: sall:SAZ_36525, coa:DR71_857, coa:DR71_2052, coa:DR71_1776, coa:DR71_1777, saga:M5M_19155, coa:DR71_247, afs:AFR_33235, coa:DR71_144, coa:DR71_246, bln:Blon_2163, bana:BARAN1_0251, coa:DR71_1649, coa:DR71_1725, mul:MUL_3692, aaxa:NCTC10138_01451, coa:DR71_1657, ldn:H9L06_04415, coa:DR71_447, coa:DR71_1643, mpa:MAP_3299c